One subsystem of Generated by homology with MetaCyc database (JunGeng/Microbiota-D3), a genome-scale metabolic model of Eggerthella lenta DSM 2243: 3 reactions and 1 gene.

1. geranyl pyrophosphate synthase;dimethylallyltransferase;geranylpyrophosphate synthase;geranyl diphosphate synthase;dimethylallyltranstransferase, EC 2.5.1.1
   dimethylallyl diphosphate + isopentenyl diphosphate => geranyl diphosphate + diphosphate  (system)
   Genes: LUA64_RS02805
   Rhea 22408; KEGG R01658

2. farnesyl diphosphate synthase;omega,E,E-farnesyl diphosphate synthase;farnesyl pyrophosphate synthase, EC 2.5.1.10
   isopentenyl diphosphate + geranyl diphosphate => (2E,6E)-farnesyl diphosphate + diphosphate  (system)
   Genes: LUA64_RS02805
   Rhea 19361; KEGG R02003

3. geranylgeranyl pyrophosphate synthase;geranylgeranyl diohosphate synthase;geranylgeranyl diphosphate synthase;omega,E,E,E-geranyl-geranyl diphosphate synthase;farnesyltranstransferase;fusicoccadiene synthase, EC 2.5.1.29
   isopentenyl diphosphate + (2E,6E)-farnesyl diphosphate => geranylgeranyl diphosphate + diphosphate  (system)
   Genes: LUA64_RS02805
   Rhea 17654; KEGG R02061

Subsystem: stellatic acid biosynthesis